TRPSYN-PWY2 in an organism or community that the file does not name
Subsystem of filtered-Reactions.tbl (DriesClose/Validation-PaRMMoSaHN), a genome-scale metabolic model of an organism or community that the file does not name. It holds 8 reactions and 7 genes.

1. chorismate pyruvate-lyase (amino-accepting; anthranilate-forming) (rxn00726_c0), EC 4.1.3.27
   NH3 + Chorismate => H2O + H+ + Pyruvate + Anthranilate  (cytosol)
   Genes: BCPNCO_16130 and BCPNCO_16135

2. N-(5-Phospho-D-ribosyl)anthranilate:pyrophosphate phosphoribosyl-transferase (rxn00791_c0), EC 2.4.2.18
   PRPP + Anthranilate => PPi + H+ + N-5-phosphoribosyl-anthranilate  (cytosol)
   Genes: BCPNCO_16125

3. N-(5-Phospho-beta-D-ribosyl)anthranilate ketol-isomerase (rxn02508_c0), EC 5.3.1.24
   N-5-phosphoribosyl-anthranilate <=> 1-(2-carboxyphenylamino)-1-deoxyribulose 5-phosphate  (cytosol)
   Genes: BCPNCO_16115

4. 1-(2-Carboxyphenylamino)-1-deoxy-D-ribulose-5-phosphate carboxy-lyase(cyclizing) (rxn02507_c0), EC 4.1.1.48
   H+ + 1-(2-carboxyphenylamino)-1-deoxyribulose 5-phosphate => H2O + CO2 + Indoleglycerol phosphate  (cytosol)
   Genes: BCPNCO_16120

5. (1S,2R)-1-C-(indol-3-yl)glycerol 3-phosphate D-glyceraldehyde-3-phosphate-lyase (rxn01682_c0), EC 4.2.1.20
   Indoleglycerol phosphate <=> indol + Glyceraldehyde3-phosphate  (cytosol)
   Genes: BCPNCO_16105 and BCPNCO_16110

6. L-serine hydro-lyase (adding indole; L-tryptophan-forming) (rxn00474_c0), EC 4.2.1.20
   L-Serine + indol => H2O + L-Tryptophan  (cytosol)
   Genes: BCPNCO_16105 and BCPNCO_16110

7. L-serine hydro-lyase [adding 1-C-(indol-3-yl)glycerol 3-phosphate; L-tryptophan and glyceraldehyde-3-phosphate-forming] (rxn01964_c0), EC 4.2.1.20
   L-Serine + Indoleglycerol phosphate => H2O + L-Tryptophan + Glyceraldehyde3-phosphate  (cytosol)
   Genes: BCPNCO_16105 and BCPNCO_16110

8. Chorismate pyruvate-lyase (amino-accepting) (rxn00727_c0), EC 4.1.3.27
   L-Glutamine + Chorismate => H+ + Pyruvate + L-Glutamate + Anthranilate  (cytosol)
   Genes: BCPNCO_16130 and BCPNCO_16135